Valine, leucine and isoleucine degradation in Lactococcus lactis subsp. lactis Il1403
Subsystem of Lactococcus_lactis_subsp._lactis_Il1403_SEED_model (yw595/SEED), a genome-scale metabolic model of Lactococcus lactis subsp. lactis Il1403. It holds 3 reactions and 1 gene.
The model file names no subsystems; reactions are grouped by the subsystem or pathway that their identifiers have in BiGG, VMH, KEGG or MetaCyc, so a group may be only a fragment of its pathway.

1. L-Valine:2-oxoglutarate aminotransferase (rxn00903), EC 2.6.1.6
   2-Oxoglutarate + L-Valine <=> L-Glutamate + 3-Methyl-2-oxobutanoate  (cytosol)
   Genes: peg.1323

2. L-Isoleucine:2-oxoglutarate aminotransferase (rxn01575), EC 2.6.1.42
   2-Oxoglutarate + L-Isoleucine <=> L-Glutamate + 3MOP  (cytosol)
   Genes: peg.1323

3. L-Leucine:2-oxoglutarate aminotransferase (rxn00806), EC 2.6.1.6
   2-Oxoglutarate + L-Leucine <=> L-Glutamate + 4MOP  (cytosol)
   Genes: peg.1323